# Lipoic acid metabolism - Escherichia coli LF82
KEGG pathway elf00785
Organism: Escherichia coli LF82 (Prokaryotes > Bacteria > Enterobacteria > Escherichia)
Genes are placed on KEGG's reference pathway by orthology. The organism may not use every step.
Class: Metabolism > Metabolism of cofactors and vitamins

Pyruvate oxidation, pyruvate => acetyl-CoA (module M00307, complete in this genome):
1) Pyruvate + Thiamin diphosphate => 2-(alpha-Hydroxyethyl)thiamine diphosphate. Pyruvate + Thiamin diphosphate <=> 2-(alpha-Hydroxyethyl)thiamine diphosphate + CO2 (R00014, EC 1.2.4.1). Catalysed by pyruvate dehydrogenase E1 component: aceE (LF82_0014).
2) 2-(alpha-Hydroxyethyl)thiamine diphosphate + Enzyme N6-(lipoyl)lysine <=> [Dihydrolipoyllysine-residue acetyltransferase] S-acetyldihydrolipoyllysine + Thiamin diphosphate (R03270, EC 1.2.4.1). Catalysed by pyruvate dehydrogenase E1 component: aceE.
3) [Dihydrolipoyllysine-residue acetyltransferase] S-acetyldihydrolipoyllysine => Acetyl-CoA + Enzyme N6-(dihydrolipoyl)lysine. Acetyl-CoA + Enzyme N6-(dihydrolipoyl)lysine <=> CoA + [Dihydrolipoyllysine-residue acetyltransferase] S-acetyldihydrolipoyllysine (R02569, EC 2.3.1.12). Catalysed by pyruvate dehydrogenase E2 component (dihydrolipoyllysine-residue acetyltransferase): aceF (LF82_0015).
  Alternative to steps 1-3: Pyruvate => Acetyl-CoA. Pyruvate + CoA + NAD+ <=> Acetyl-CoA + CO2 + NADH + H+ (R00209, EC 1.2.1.104). Catalysed by pyruvate dehydrogenase E1 component: aceE; dihydrolipoyl dehydrogenase: LF82_642, lpd (LF82_1218); pyruvate dehydrogenase E2 component (dihydrolipoyllysine-residue acetyltransferase): aceF. Alternatively: 2 Reduced ferredoxin + Acetyl-CoA + CO2 + 2 H+ <=> 2 Oxidized ferredoxin + Pyruvate + CoA (R01196, EC 1.2.7.1). Catalysed by pyruvate-ferredoxin/flavodoxin oxidoreductase: ydbK (LF82_2789). Alternatively: Pyruvate + CoA + Oxidized flavodoxin <=> Acetyl-CoA + CO2 + Reduced flavodoxin (R10866, EC 1.2.8.1). Catalysed by pyruvate-ferredoxin/flavodoxin oxidoreductase: ydbK.
4) Enzyme N6-(dihydrolipoyl)lysine <=> Enzyme N6-(lipoyl)lysine. Enzyme N6-(dihydrolipoyl)lysine + NAD+ <=> Enzyme N6-(lipoyl)lysine + NADH + H+ (R07618, EC 1.8.1.4). Catalysed by dihydrolipoyl dehydrogenase: LF82_642, lpd.

Lipoic acid biosynthesis, plants and bacteria, octanoyl-ACP => dihydrolipoyl-E2/H (module M00881, complete in this genome):
1) Octanoyl-[acp] => [Lipoyl-carrier protein E2]-N6-octanoyl-L-lysine. Octanoyl-[acp] + Lipoyl-carrier protein E2 <=> [Lipoyl-carrier protein E2]-N6-octanoyl-L-lysine + Acyl-carrier protein (R12427, EC 2.3.1.181). Catalysed by lipoyl(octanoyl) transferase: lipB (LF82_1200).
2) [Lipoyl-carrier protein E2]-N6-octanoyl-L-lysine => Enzyme N6-(dihydrolipoyl)lysine. [Lipoyl-carrier protein E2]-N6-octanoyl-L-lysine + [Fe-S] cluster scaffold protein carrying a [4Fe-4S]2+ cluster + 2 S-Adenosyl-L-methionine + 2 Reduced [2Fe-2S] ferredoxin + 8 H+ <=> Enzyme N6-(dihydrolipoyl)lysine + [Fe-S] cluster scaffold protein + 2 Hydrogen sulfide + 4 Fe2+ + 2 L-Methionine + 2 5'-Deoxyadenosine + 2 Oxidized [2Fe-2S] ferredoxin (R12423, EC 2.8.1.8). Catalysed by lipoyl synthase: lipA (LF82_1199).
3) From the substrate of step 1: Octanoyl-[acp] => [Glycine cleavage system H]-N6-octanoyl-L-lysine. Octanoyl-[acp] + Glycine cleavage system H <=> [Glycine cleavage system H]-N6-octanoyl-L-lysine + Acyl-carrier protein (R12428, EC 2.3.1.181). Catalysed by lipoyl(octanoyl) transferase: lipB.
4) [Glycine cleavage system H]-N6-octanoyl-L-lysine => Dihydrolipoylprotein. [Glycine cleavage system H]-N6-octanoyl-L-lysine + [Fe-S] cluster scaffold protein carrying a [4Fe-4S]2+ cluster + 2 S-Adenosyl-L-methionine + 2 Reduced [2Fe-2S] ferredoxin + 8 H+ <=> Dihydrolipoylprotein + [Fe-S] cluster scaffold protein + 2 Hydrogen sulfide + 4 Fe2+ + 2 L-Methionine + 2 5'-Deoxyadenosine + 2 Oxidized [2Fe-2S] ferredoxin (R12424, EC 2.8.1.8). Catalysed by lipoyl synthase: lipA.

Glycine cleavage system (module M00621, complete in this genome):
1) Glycine + Lipoylprotein <=> [Protein]-S8-aminomethyldihydrolipoyllysine + CO2 (R03425, EC 1.4.4.2). Catalysed by glycine cleavage system P protein (glycine dehydrogenase): gcvP (LF82_0820).
2) [Protein]-S8-aminomethyldihydrolipoyllysine + Tetrahydrofolate <=> Dihydrolipoylprotein + 5,10-Methylenetetrahydrofolate + Ammonia (R04125, EC 2.1.2.10). Catalysed by glycine cleavage system T protein (aminomethyltransferase): gcvT (LF82_0822).
3) Dihydrolipoylprotein <=> Lipoylprotein. Dihydrolipoylprotein + NAD+ <=> Lipoylprotein + NADH + H+ (R03815, EC 1.8.1.4). Catalysed by dihydrolipoyl dehydrogenase: LF82_642, lpd.
4) From the substrate of step 2: Glycine + Tetrahydrofolate => Ammonia + 5,10-Methylenetetrahydrofolate. Glycine + Tetrahydrofolate + NAD+ <=> 5,10-Methylenetetrahydrofolate + Ammonia + CO2 + NADH + H+ (R01221, EC 1.4.1.27). Catalysed by glycine cleavage system P protein (glycine dehydrogenase): gcvP; dihydrolipoyl dehydrogenase: LF82_642, lpd; glycine cleavage system T protein (aminomethyltransferase): gcvT; glycine cleavage system H protein: gcvH (LF82_0819).

Further reactions:
  2-Oxoglutarate + Thiamin diphosphate => 3-Carboxy-1-hydroxypropyl-ThPP. 2-Oxoglutarate + Thiamin diphosphate <=> 3-Carboxy-1-hydroxypropyl-ThPP + CO2 (R00621, EC 1.2.4.2). Catalysed by 2-oxoglutarate dehydrogenase E1 component: LF82_640, sucA (LF82_2195).
  3-Carboxy-1-hydroxypropyl-ThPP + Enzyme N6-(lipoyl)lysine <=> [Dihydrolipoyllysine-residue succinyltransferase] S-succinyldihydrolipoyllysine + Thiamin diphosphate (R03316, EC 1.2.4.2). Catalysed by 2-oxoglutarate dehydrogenase E1 component: LF82_640, sucA.
  [Dihydrolipoyllysine-residue succinyltransferase] S-glutaryldihydrolipoyllysine => Enzyme N6-(dihydrolipoyl)lysine + Glutaryl-CoA. Glutaryl-CoA + Enzyme N6-(dihydrolipoyl)lysine <=> CoA + [Dihydrolipoyllysine-residue succinyltransferase] S-glutaryldihydrolipoyllysine (R02571, EC 2.3.1.61). Catalysed by 2-oxoglutarate dehydrogenase E2 component (dihydrolipoamide succinyltransferase): LF82_641, sucB (LF82_2196).
  [Dihydrolipoyllysine-residue succinyltransferase] S-succinyldihydrolipoyllysine => Succinyl-CoA + Enzyme N6-(dihydrolipoyl)lysine. Succinyl-CoA + Enzyme N6-(dihydrolipoyl)lysine <=> CoA + [Dihydrolipoyllysine-residue succinyltransferase] S-succinyldihydrolipoyllysine (R02570, EC 2.3.1.61). Catalysed by 2-oxoglutarate dehydrogenase E2 component (dihydrolipoamide succinyltransferase): LF82_641, sucB.
  (R)-Lipoate => Lipoyl-AMP. ATP + (R)-Lipoate <=> Diphosphate + Lipoyl-AMP (R07770, EC 6.3.1.20). Catalysed by lipoate---protein ligase: lplA (LF82_1219).
  Octanoic acid => [Lipoyl-carrier protein E2]-N6-octanoyl-L-lysine. ATP + Octanoic acid + Lipoyl-carrier protein E2 <=> [Lipoyl-carrier protein E2]-N6-octanoyl-L-lysine + AMP + Diphosphate (R12429, EC 6.3.1.20). Catalysed by lipoate---protein ligase: lplA.
  (R)-Lipoate => Lipoylprotein. ATP + (R)-Lipoate + Glycine cleavage system H <=> Lipoylprotein + AMP + Diphosphate (R12433, EC 6.3.1.20). Catalysed by lipoate---protein ligase: lplA.
  Dihydrolipoate => Dihydrolipoyl-AMP. ATP + Dihydrolipoate <=> Dihydrolipoyl-AMP + Diphosphate (R12434). Catalysed by lipoate---protein ligase: lplA.
  (R)-Lipoate => Enzyme N6-(lipoyl)lysine. ATP + (R)-Lipoate + Lipoyl-carrier protein E2 <=> Enzyme N6-(lipoyl)lysine + AMP + Diphosphate (R12449, EC 6.3.1.20). Catalysed by lipoate---protein ligase: lplA.

Modules complete in this genome:
  Glycine cleavage system (M00621)
  Pyruvate oxidation, pyruvate => acetyl-CoA (M00307)
  Lipoic acid biosynthesis, plants and bacteria, octanoyl-ACP => dihydrolipoyl-E2/H (M00881)
